Lipids in Eubacterium ventriosum ATCC 27560
Subsystem of EMBL GEMs Eubacterium ventriosum ATCC 27560, a genome-scale metabolic model of Eubacterium ventriosum ATCC 27560. It holds 5 reactions and 1 gene.
The model file names no subsystems; reactions are grouped by the subsystem or pathway that their identifiers have in BiGG, VMH, KEGG or MetaCyc, so a group may be only a fragment of its pathway.

- Acetyl-CoA + Decanoyl CoA ⇌ 3-Oxododecanoyl-CoA + CoA in the cytosol. Acetyl CoA C acyltransferase  decanoyl CoA (EC 2.3.1.16), no gene assigned.
- Acetyl-CoA + Dodecanoyl CoA n C120CoA ⇌ 3-Oxotetradecanoyl-CoA + CoA in the cytosol. Acetyl CoA C acyltransferase  dodecanoyl CoA, no gene assigned.
- O2 + 2 2-Methylbutanoyl-CoA → 2 H2O + 2 Trans-2-Methylbut-2-enoyl-CoA in the cytosol. Acyl CoA dehydrogenase  2 methylbutnoyl CoA (EC 1.3.99.2), encoded by NQ558_RS06900.
- NAD+ + Decanoyl CoA ⇌ Trans-Dec-2-enoyl-CoA + H+ + NADH in the cytosol. Acyl CoA dehydrogenase  decanoyl CoA (EC 1.1.1, 1.3.99.3), encoded by NQ558_RS06900.
- NAD+ + Dodecanoyl CoA n C120CoA ⇌ H+ + NADH + Trans Dodec 2 enoyl CoA in the cytosol. Acyl CoA dehydrogenase  dodecanoyl CoA, encoded by NQ558_RS06900.